One subsystem of KBase model GCF_001267925.1, a genome-scale metabolic model of Herbaspirillum hiltneri N3: 19 reactions and 24 genes.
The model file names no subsystems; reactions are grouped by the subsystem or pathway that their identifiers have in BiGG, VMH, KEGG or MetaCyc, so a group may be only a fragment of its pathway.

reaction | equation | compartment | EC | gene rule | PMID
(2S,3S)-3-hydroxy-2-methylbutanoyl-CoA:NAD+ oxidoreductase | NAD + 2-methyl-3-hydroxy-butyryl-CoA ⇌ NADH + H+ + 2-Methylacetoacetyl-CoA | cytosol | 1.1.1.178, 1.1.1.35 | F506_RS20540 and F506_RS12430 | -
acetyl-CoA:propanoyl-CoA 2-C-acetyltransferase | Acetyl-CoA + Propionyl-CoA ⇌ CoA + 2-Methylacetoacetyl-CoA | cytosol | 2.3.1.16, 2.3.1.9 | F506_RS17585 and F506_RS04325 and F506_RS20560 and F506_RS02355 and F506_RS20530 | -
(S)-3-Hydroxy-3-methylglutaryl-CoA hydro-lyase (trans-3-methylglutaconyl-CoA-forming) | HMG-CoA ⇌ H2O + 3-Methylglutaconyl-CoA | cytosol | 4.2.1.18 | F506_RS14930 | -
3-Methylcrotonoyl-CoA:carbon-dioxide ligase (ADP-forming) | ATP + H2CO3 + Dimethylacryloyl-CoA ⇌ ADP + Phosphate + H+ + 3-Methylglutaconyl-CoA | cytosol | 6.4.1.4 | F506_RS04310 | -
L-Isoleucine:2-oxoglutarate aminotransferase | 2-Oxoglutarate + L-Isoleucine ⇌ L-Glutamate + 3MOP | cytosol | 2.6.1.42 | F506_RS06620 and F506_RS12485 | -
L-Valine:2-oxoglutarate aminotransferase | 2-Oxoglutarate + L-Valine ⇌ L-Glutamate + 3-Methyl-2-oxobutanoate | cytosol | 2.6.1.42, 2.6.1.6 | F506_RS06620 and F506_RS12485 | -
L-Leucine:2-oxoglutarate aminotransferase | 2-Oxoglutarate + L-Leucine ⇌ L-Glutamate + 4MOP | cytosol | 2.6.1.42, 2.6.1.6, 2.6.1.67 | F506_RS06620 and F506_RS12485 | -
rxn07432 | TPP + H+ + 4MOP → CO2 + 3-Methyl-1-hydroxybutyl-TPP | cytosol | 1.2.4.4 | F506_RS03985 | -
rxn07433 | Lipoamide + 3-Methyl-1-hydroxybutyl-TPP ⇌ TPP + S-(3-Methylbutanoyl)-dihydrolipoamide-E | cytosol | 1.2.4.4 | F506_RS03985 | -
rxn07431 | Lipoamide + 2-Methyl-1-hydroxypropyl-TPP ⇌ TPP + S-(2-Methylpropionyl)-dihydrolipoamide | cytosol | 1.2.4.4 | F506_RS03985 | -
rxn07434 | TPP + H+ + 3MOP → CO2 + 2-Methyl-1-hydroxybutyl-TPP | cytosol | 1.2.4.4 | F506_RS03985 | -
rxn07435 | Lipoamide + 2-Methyl-1-hydroxybutyl-TPP ⇌ TPP + S-(2-Methylbutanoyl)-dihydrolipoamide-E | cytosol | 1.2.4.4 | F506_RS03985 | -
rxn07430 | TPP + H+ + 3-Methyl-2-oxobutanoate → CO2 + 2-Methyl-1-hydroxypropyl-TPP | cytosol | 1.2.4.4 | F506_RS03985 | -
(S)-3-Hydroxyisobutyryl-CoA hydro-lyase | H2O + Methacrylyl-CoA ⇌ (S)-3-Hydroxyisobutyryl-CoA | cytosol | 4.2.1.17 | F506_RS12430 or (F506_RS00205 and F506_RS01500 and F506_RS09770 and F506_RS20540 and F506_RS04800 and F506_RS10620 and F506_RS20525) | -
(S)-3-Hydroxyisobutyryl-CoA hydrolase | H2O + (S)-3-Hydroxyisobutyryl-CoA → CoA + H+ + 3-Hydroxyisobutyrate | cytosol | 3.1.2.4 | F506_RS00430 | -
(2S,3S)-3-Hydroxy-2-methylbutanoyl-CoA hydro-liase | 2-methyl-3-hydroxy-butyryl-CoA ⇌ H2O + Tiglyl-CoA | cytosol | 4.2.1.17 | (F506_RS00205 and F506_RS01500 and F506_RS09770 and F506_RS20540 and F506_RS04800 and F506_RS10620 and F506_RS20525) or F506_RS12430 | -
Branched-chain acyl-CoA dehydrogenase | FADH2 + Tiglyl-CoA → FAD + H+ + 2-Methylbutyryl-CoA | cytosol | 1.3.99.12 | F506_RS12425 or F506_RS15995 | -
3-Methylbutanoyl-CoA:(acceptor) 2,3-oxidoreductase | FADH2 + Dimethylacryloyl-CoA → FAD + H+ + Isovaleryl-CoA | cytosol | 1.3.8.4, 1.3.99.10, 1.3.99.3 | F506_RS04330 | -
L-Alanine:3-oxopropanoate aminotransferase | L-Alanine + 3-Oxo-2-methylpropanoate ⇌ Pyruvate + L-3-Amino-isobutyrate | cytosol | 2.6.1.18 | F506_RS04525 and F506_RS08135 | -

Genes: F506_RS03985, F506_RS00430, F506_RS12425, F506_RS15995, F506_RS20540, F506_RS12430, F506_RS14930, F506_RS06620, F506_RS12485, F506_RS00205, F506_RS01500, F506_RS09770, F506_RS04800, F506_RS10620, F506_RS20525, F506_RS04330, F506_RS04525, F506_RS08135, F506_RS04310, F506_RS17585, F506_RS04325, F506_RS20560, F506_RS02355, F506_RS20530

Subsystem: Valine, leucine and isoleucine degradation